Pathway: Biosynthesis of nucleotide sugars - Methylomarinovum tepidoasis
KEGG pathway meiy01250
Organism: Methylomarinovum tepidoasis (Prokaryotes > Bacteria > other Gammaproteobacteria > Methylomarinovum)
The steps and any description are KEGG's general ones. This genome's genes are matched to them by orthology.
Only part of this genome's gene assignments is listed here.
Class: Pathway map

UDP-MurNAc biosynthesis, Fru-6P => UDP-MurNAc (module M00995, complete in this genome):
1. D-Fructose 6-phosphate => D-Glucosamine 6-phosphate. L-Glutamine + D-Fructose 6-phosphate <=> L-Glutamate + D-Glucosamine 6-phosphate (R00768, EC 2.6.1.16). Catalysed by glutamine---fructose-6-phosphate transaminase (isomerizing): MIN45_P0787.
2. D-Glucosamine 6-phosphate => alpha-D-Glucosamine 1-phosphate. alpha-D-Glucosamine 1-phosphate <=> D-Glucosamine 6-phosphate (R02060, EC 5.4.2.10). Catalysed by phosphoglucosamine mutase: MIN45_P2282.
3. alpha-D-Glucosamine 1-phosphate => N-Acetyl-alpha-D-glucosamine 1-phosphate. Acetyl-CoA + alpha-D-Glucosamine 1-phosphate <=> CoA + N-Acetyl-alpha-D-glucosamine 1-phosphate (R05332, EC 2.3.1.157). Catalysed by bifunctional UDP-N-acetylglucosamine pyrophosphorylase / glucosamine-1-phosphate N-acetyltransferase: MIN45_P0786.
4. N-Acetyl-alpha-D-glucosamine 1-phosphate => UDP-N-acetyl-alpha-D-glucosamine. UTP + N-Acetyl-alpha-D-glucosamine 1-phosphate <=> Diphosphate + UDP-N-acetyl-alpha-D-glucosamine (R00416, EC 2.7.7.23). Catalysed by bifunctional UDP-N-acetylglucosamine pyrophosphorylase / glucosamine-1-phosphate N-acetyltransferase: MIN45_P0786.
5. UDP-N-acetyl-alpha-D-glucosamine => UDP-N-acetyl-3-(1-carboxyvinyl)-D-glucosamine. Phosphoenolpyruvate + UDP-N-acetyl-alpha-D-glucosamine <=> UDP-N-acetyl-3-(1-carboxyvinyl)-D-glucosamine + Orthophosphate (R00660, EC 2.5.1.7). Catalysed by UDP-N-acetylglucosamine 1-carboxyvinyltransferase: MIN45_P1267.
6. UDP-N-acetyl-3-(1-carboxyvinyl)-D-glucosamine => UDP-N-acetylmuramate. UDP-N-acetylmuramate + NAD+ <=> UDP-N-acetyl-3-(1-carboxyvinyl)-D-glucosamine + NADH + H+ (R03191, EC 1.3.1.98). Catalysed by UDP-N-acetylmuramate dehydrogenase: MIN45_P0385. Alternatively: UDP-N-acetylmuramate + NADP+ <=> UDP-N-acetyl-3-(1-carboxyvinyl)-D-glucosamine + NADPH + H+ (R03192, EC 1.3.1.98). Catalysed by UDP-N-acetylmuramate dehydrogenase: MIN45_P0385.

CMP-KDO biosynthesis, ribulose-5P => CMP-KDO (module M00063, complete in this genome):
1. D-Ribulose 5-phosphate => D-Arabinose 5-phosphate. D-Arabinose 5-phosphate <=> D-Ribulose 5-phosphate (R01530, EC 5.3.1.13). Catalysed by arabinose-5-phosphate isomerase: MIN45_P0890.
2. D-Arabinose 5-phosphate => 3-Deoxy-D-manno-octulosonate 8-phosphate. 3-Deoxy-D-manno-octulosonate 8-phosphate + Orthophosphate <=> Phosphoenolpyruvate + D-Arabinose 5-phosphate + H2O (R03254, EC 2.5.1.55). Catalysed by 2-dehydro-3-deoxyphosphooctonate aldolase (KDO 8-P synthase): MIN45_P0169.
3. 3-Deoxy-D-manno-octulosonate 8-phosphate => 3-Deoxy-D-manno-octulosonate. 3-Deoxy-D-manno-octulosonate 8-phosphate + H2O <=> 3-Deoxy-D-manno-octulosonate + Orthophosphate (R03350, EC 3.1.3.45). Catalysed by 3-deoxy-D-manno-octulosonate 8-phosphate phosphatase (KDO 8-P phosphatase): MIN45_P0889.
4. 3-Deoxy-D-manno-octulosonate => CMP-3-deoxy-D-manno-octulosonate. CTP + 3-Deoxy-D-manno-octulosonate <=> Diphosphate + CMP-3-deoxy-D-manno-octulosonate (R03351, EC 2.7.7.38). Catalysed by 3-deoxy-manno-octulosonate cytidylyltransferase (CMP-KDO synthetase): MIN45_P0732.

dTDP-L-Rha biosynthesis, Glc-1P => dTDP-L-Rha (module M00793, complete in this genome):
1. D-Glucose 1-phosphate => dTDP-glucose. dTTP + D-Glucose 1-phosphate <=> Diphosphate + dTDP-glucose (R02328, EC 2.7.7.24). Catalysed by glucose-1-phosphate thymidylyltransferase: MIN45_P2305.
2. dTDP-glucose => dTDP-4-oxo-6-deoxy-D-glucose. dTDP-glucose <=> dTDP-4-oxo-6-deoxy-D-glucose + H2O (R06513, EC 4.2.1.46). Catalysed by dTDP-glucose 4,6-dehydratase: MIN45_P2304.
3. dTDP-4-oxo-6-deoxy-D-glucose <=> dTDP-4-dehydro-beta-L-rhamnose (R06514, EC 5.1.3.13). Catalysed by dTDP-4-dehydrorhamnose 3,5-epimerase: MIN45_P2308.
4. dTDP-4-dehydro-beta-L-rhamnose => dTDP-L-rhamnose. dTDP-L-rhamnose + NADP+ <=> dTDP-4-dehydro-beta-L-rhamnose + NADPH + H+ (R02777, EC 1.1.1.133). Catalysed by dTDP-4-dehydrorhamnose reductase: MIN45_P2309.

UDP-MurNAc biosynthesis, anhMurNAc => UDP-MurNAc (module M00996, complete in this genome):
1. 1,6-Anhydro-N-acetyl-beta-muramate => N-Acetylmuramic acid 6-phosphate. ATP + 1,6-Anhydro-N-acetyl-beta-muramate + H2O <=> ADP + N-Acetylmuramic acid 6-phosphate (R12755, EC 2.7.1.170). Catalysed by anhydro-N-acetylmuramic acid kinase: MIN45_P1118.
2. N-Acetylmuramic acid 6-phosphate => N-Acetylmuramate. N-Acetylmuramic acid 6-phosphate + H2O <=> N-Acetylmuramate + Orthophosphate (R11785, EC 3.1.3.105). Catalysed by N-acetyl-D-muramate 6-phosphate phosphatase: MIN45_P0754.
3. N-Acetylmuramate => N-Acetylmuramic acid alpha-1-phosphate. N-Acetylmuramate + ATP <=> N-Acetylmuramic acid alpha-1-phosphate + ADP (R11024, EC 2.7.1.221). Catalysed by N-acetylmuramate 1-kinase: MIN45_P1098.
4. N-Acetylmuramic acid alpha-1-phosphate => UDP-N-acetylmuramate. N-Acetylmuramic acid alpha-1-phosphate + UTP <=> UDP-N-acetylmuramate + Diphosphate (R11025, EC 2.7.7.99). Catalysed by N-acetyl-alpha-D-muramate 1-phosphate uridylyltransferase: MIN45_P1099.

UDP-Glc biosynthesis, Glc => UDP-Glc (module M00549, complete in this genome):
1. alpha-D-Glucose => alpha-D-Glucose 6-phosphate. ATP + alpha-D-Glucose <=> ADP + alpha-D-Glucose 6-phosphate (R01786, EC 2.7.1.2). Catalysed by glucokinase: MIN45_P1147.
2. alpha-D-Glucose 6-phosphate => D-Glucose 1-phosphate. D-Glucose 1-phosphate <=> alpha-D-Glucose 6-phosphate (R00959, EC 5.4.2.2). Catalysed by phosphoglucomutase: MIN45_P1028; phosphomannomutase / phosphoglucomutase: MIN45_P0257.
3. D-Glucose 1-phosphate => UDP-glucose. UTP + D-Glucose 1-phosphate <=> Diphosphate + UDP-glucose (R00289, EC 2.7.7.9). Catalysed by UTP--glucose-1-phosphate uridylyltransferase: MIN45_P0640.

GDP-Man biosynthesis, Fru-6P => GDP-Man (module M01000, complete in this genome):
1. D-Fructose 6-phosphate <=> D-Mannose 6-phosphate. D-Mannose 6-phosphate <=> D-Fructose 6-phosphate (R00772, EC 5.3.1.8). Catalysed by mannose-6-phosphate isomerase: MIN45_P0380; mannose-1-phosphate guanylyltransferase / mannose-6-phosphate isomerase: MIN45_P1898.
2. D-Mannose 6-phosphate <=> D-Mannose 1-phosphate (R01818, EC 5.4.2.8). Catalysed by phosphomannomutase: MIN45_P1122; phosphomannomutase / phosphoglucomutase: MIN45_P0257.
3. D-Mannose 1-phosphate => GDP-mannose. GTP + D-Mannose 1-phosphate <=> Diphosphate + GDP-mannose (R00885, EC 2.7.7.13). Catalysed by mannose-1-phosphate guanylyltransferase / mannose-6-phosphate isomerase: MIN45_P1898.

UDP-GlcA/GalA biosynthesis, UDP-Glc => UDP-GlcA => UDP-GalA (module M00999, complete in this genome):
1. UDP-glucose => UDP-glucuronate. UDP-glucose + H2O + 2 NAD+ <=> UDP-glucuronate + 2 NADH + 2 H+ (R00286, EC 1.1.1.22). Catalysed by UDPglucose 6-dehydrogenase: MIN45_P2071.
2. UDP-glucuronate <=> UDP-D-galacturonate (R01385, EC 5.1.3.6). Catalysed by UDP-glucuronate 4-epimerase: MIN45_P0234.

UDP-Galf biosynthesis, UDP-Glc => UDP-Galf (module M01004, complete in this genome):
1. UDP-glucose <=> UDP-alpha-D-galactose (R00291, EC 5.1.3.2). Catalysed by UDP-glucose 4-epimerase: MIN45_P1839.
2. UDP-alpha-D-galactose <=> UDP-alpha-D-galactofuranose (R00505, EC 5.4.99.9). Catalysed by UDP-galactopyranose mutase: MIN45_P0336.

UDP-GalNAcA biosynthesis, UDP-GlcNAc => UDP-GalNAcA (module M01036, partly present):
1. UDP-N-acetyl-alpha-D-glucosamine => UDP-N-acetyl-2-amino-2-deoxy-D-glucuronate. UDP-N-acetyl-alpha-D-glucosamine + 2 NAD+ + H2O <=> UDP-N-acetyl-2-amino-2-deoxy-D-glucuronate + 2 NADH + 2 H+ (R00421, EC 1.1.1.136). Catalysed by UDP-N-acetyl-D-glucosamine/UDP-N-acetyl-D-galactosamine dehydrogenase: MIN45_P0233.
2. UDP-N-acetyl-2-amino-2-deoxy-D-glucuronate <=> UDP-N-acetyl-D-galactosaminuronic acid. Reaction R08706.
3. From the substrate of step 1: UDP-N-acetyl-alpha-D-glucosamine <=> UDP-N-acetyl-D-galactosamine. Reaction R00418.
4. UDP-N-acetyl-D-galactosamine => UDP-N-acetyl-D-galactosaminuronic acid. UDP-N-acetyl-D-galactosamine + 2 NAD+ + H2O <=> UDP-N-acetyl-D-galactosaminuronic acid + 2 NADH + 2 H+ (R06894, EC 1.1.1.-). Catalysed by UDP-N-acetyl-D-glucosamine/UDP-N-acetyl-D-galactosamine dehydrogenase: MIN45_P0233.

CMP-Leg5Ac7Ac biosynthesis, UDP-BacNAc4NAc => CMP-Leg5Ac7Ac (module M01011, partly present):
1. UDP-N,N'-diacetylbacillosamine => 2,4-Diacetamido-2,4,6-trideoxy-D-mannopyranose. UDP-N,N'-diacetylbacillosamine + H2O <=> UDP + 2,4-Diacetamido-2,4,6-trideoxy-D-mannopyranose (R10187, EC 3.2.1.184). Catalysed by GDP/UDP-N,N'-diacetylbacillosamine 2-epimerase (hydrolysing): MIN45_P1357.
2. 2,4-Diacetamido-2,4,6-trideoxy-D-mannopyranose => N,N'-Diacetyllegionaminate. 2,4-Diacetamido-2,4,6-trideoxy-D-mannopyranose + Phosphoenolpyruvate + H2O <=> N,N'-Diacetyllegionaminate + Orthophosphate (R10304, EC 2.5.1.101). Catalysed by N,N'-diacetyllegionaminate synthase: MIN45_P1358.
3. N,N'-Diacetyllegionaminate => CMP-N,N'-diacetyllegionaminate. Reaction R10182.

Further reactions:
- UDP-N-acetyl-alpha-D-glucosamine <=> UDP-N-acetyl-D-mannosamine (R00420, EC 5.1.3.14). Catalysed by UDP-N-acetylglucosamine 2-epimerase (non-hydrolysing): MIN45_P2186.
- D-Glucose 1-phosphate => ADP-glucose. ATP + D-Glucose 1-phosphate <=> Diphosphate + ADP-glucose (R00948, EC 2.7.7.27). Catalysed by glucose-1-phosphate adenylyltransferase: MIN45_P1346.
- GDP-mannose => GDP-D-mannuronate. GDP-mannose + H2O + 2 NAD+ <=> GDP-D-mannuronate + 2 NADH + 2 H+ (R00880, EC 1.1.1.132). Catalysed by GDP-mannose 6-dehydrogenase: MIN45_P0136.
- alpha-D-Glucose 6-phosphate <=> D-Fructose 6-phosphate (R13199, EC 5.3.1.9). Catalysed by glucose-6-phosphate isomerase: MIN45_P1440.
- UDP-L-arabinose <=> UDP-L-arabinofuranose (R09009, EC 5.4.99.9). Catalysed by UDP-galactopyranose mutase: MIN45_P0336.
- N-Acetyl-D-glucosamine => N-Acetyl-alpha-D-glucosamine 1-phosphate. N-Acetyl-D-glucosamine + ATP <=> N-Acetyl-alpha-D-glucosamine 1-phosphate + ADP (R08968, EC 2.7.1.162, 2.7.1.-). Catalysed by N-acetylmuramate 1-kinase: MIN45_P1098.

Modules complete in this genome:
- CMP-KDO biosynthesis, ribulose-5P => CMP-KDO (M00063)
- UDP-Glc biosynthesis, Glc => UDP-Glc (M00549)
- dTDP-L-Rha biosynthesis, Glc-1P => dTDP-L-Rha (M00793)
- UDP-GlcNAc biosynthesis, prokaryotes, Fru-6P => UDP-GlcNAc (M00909)
- UDP-MurNAc biosynthesis, Fru-6P => UDP-MurNAc (M00995)
- UDP-GlcA/GalA biosynthesis, UDP-Glc => UDP-GlcA => UDP-GalA (M00999)
- UDP-MurNAc biosynthesis, anhMurNAc => UDP-MurNAc (M00996)
- UDP-Galf biosynthesis, UDP-Glc => UDP-Galf (M01004)
- GDP-Man biosynthesis, Fru-6P => GDP-Man (M01000)
